Cardiolipin Biosynthesis CL(10:0/13:0/a-15:0/a-17:0) (SMP0177210)

Organism: Homo sapiens
Category: Metabolite Pathway / Metabolic

Reactions among these elements
1. Dihydroxyacetone phosphate + NADH => Glycerol 3-phosphate + NAD; catalysed by Glycerol-3-phosphate dehydrogenase [NAD(+)], cytoplasmic (GPD1)
2. Decanoyl-CoA + Glycerol 3-phosphate => Coenzyme A + LysoPA(10:0/0:0); catalysed by Glycerol-3-phosphate acyltransferase (GPAM), glycerol-3-phosphate acyltransferase
3. LysoPA(10:0/0:0) + Tridecanoyl-CoA => Coenzyme A + PA(10:0/13:0); catalysed by 1-Acyl-sn-glycerol-3-phosphate acyltransferase epsilon

Proteins
Glycerol-3-phosphate dehydrogenase [NAD(+)], cytoplasmic (GPD1, P21695); 1-Acyl-sn-glycerol-3-phosphate acyltransferase epsilon (AGPAT5, Q9NUQ2); Phosphatidate cytidylyltransferase 2 (CDS2, O95674); CDP-diacylglycerol--glycerol-3-phosphate 3-phosphatidyltransferase, mitochondrial (PGS1, Q32NB8); Phosphatidylglycerophosphatase and protein-tyrosine phosphatase 1 (PTPMT1, Q8WUK0); Cardiolipin synthase (CRLS1, Q9UJA2); Glycerol-3-phosphate acyltransferase

Genes in the diagram
GPAM

Metabolites
CDP-DG(a-15:0/a-17:0); Coenzyme A; Cytidine monophosphate; Cytidine triphosphate; Decanoyl-CoA; Dihydroxyacetone phosphate; Glycerol 3-phosphate; Hydrogen Ion; LysoPA(10:0/0:0); NAD; NADH; PA(10:0/13:0); PG(16:0/16:0); Phosphate; Pyrophosphate; Tridecanoyl-CoA; Water

Description
Cardiolipin (CL) is an important component of the inner mitochondrial membrane where it constitutes about 20% of the total lipid composition. It is essential for the optimal function of numerous enzymes that are involved in mitochondrial energy metabolism (Wikipedia). Cardiolipin biosynthesis occurs mainly in the mitochondria, but there also exists an alternative synthesis route for CDP-diacylglycerol that takes place in the endoplasmic reticulum. This second route may supplement this pathway. All membrane-localized enzymes are coloured dark green in the image. First, dihydroxyacetone phosphate (or glycerone phosphate) from glycolysis is used by the cytosolic enzyme glycerol-3-phosphate dehydrogenase [NAD(+)] to synthesize sn-glycerol 3-phosphate. Second, the mitochondrial outer membrane enzyme glycerol-3-phosphate acyltransferase esterifies an acyl-group to the sn-1 position of sn-glycerol 3-phosphate to form 1-acyl-sn-glycerol 3-phosphate (lysophosphatidic acid or LPA). Third, the enzyme 1-acyl-sn-glycerol-3-phosphate acyltransferase converts LPA into phosphatidic acid (PA or 1,2-diacyl-sn-glycerol 3-phosphate) by esterifying an acyl-group to the sn-2 position of the glycerol backbone. PA is then transferred to the inner mitochondrial membrane to continue cardiolipin synthesis. Fourth, magnesium-dependent phosphatidate cytidylyltransferase catalyzes the conversion of PA into CDP-diacylglycerol. Fifth, CDP-diacylglycerol--glycerol-3-phosphate 3-phosphatidyltransferase synthesizes phosphatidylglycerophosphate (PGP). Sixth, phosphatidylglycerophosphatase and protein-tyrosine phosphatase dephosphorylates PGP to form phosphatidylglycerol (PG). Last, cardiolipin synthase catalyzes the synthesis of cardiolipin by transferring a phosphatidyl group from a second CDP-diacylglycerol to PG. It requires a divalent metal cation cofactor.

References
PMID 16678169, PMID 21173190, PMID 22409430, PMID 16460752, PMID 24549054, PMID 7772607, PMID 14702039, PMID 17974005